One subsystem of YL31 (AGStecher/OMM12-Resource), a genome-scale metabolic model of Flavonifractor plautii: 4 reactions and 1 gene.

1. Ethanol:NADP+ oxidoreductase, EC 1.1.1.2
   NADP + Ethanol <-> H+ + NADPH + Acetaldehyde  (cytosol)
   Genes: QQR04639_1
   KEGG R00746; MetaNetX MNXR95726

2. Glycerol:NADP+ oxidoreductase, EC 1.1.1.2
   NADP + Glycerol <-> H+ + NADPH + D-Glyceraldehyde  (cytosol)
   Genes: QQR04639_1
   KEGG R01041; MetaNetX MNXR95711

3. indole-3-ethanol:NADP+ oxidoreductase, EC 1.1.1.2
   NADP + Tryptophol <-> H+ + NADPH + Indoleacetaldehyde  (cytosol)
   Genes: QQR04639_1
   KEGG R02680; MetaNetX MNXR107662

4. 6-Hydroxyhexanoate:NADP+ oxidoreductase, EC 1.1.1.2
   NADP + 6-Hydroxyhexanoate <-> H+ + NADPH + 6-Oxohexanoate  (cytosol)
   Genes: QQR04639_1
   KEGG R05231; MetaNetX MNXR109407

Subsystem: erythritol biosynthesis I